Pathway: Biosynthesis of secondary metabolites - Haemophilus influenzae 10810 (serotype b) (part 2 of 2)
KEGG pathway hiu01110
Organism: Haemophilus influenzae 10810 (serotype b) (Prokaryotes > Bacteria > other Gammaproteobacteria > Haemophilus)
Derived from the reference map by orthology, which does not show that the pathway is active here.

## Further reactions
  L-Methionine <=> S-Adenosyl-L-methionine. Orthophosphate + Diphosphate + S-Adenosyl-L-methionine <=> ATP + L-Methionine + H2O (R00177, EC 2.5.1.6). Catalysed by S-adenosylmethionine synthetase: HIB_13290.
  (S)-Malate <=> Oxaloacetate. (S)-Malate + NAD+ <=> Oxaloacetate + NADH + H+ (R00342, EC 1.1.1.37). Catalysed by malate dehydrogenase: HIB_13680.
  dTDP-glucose <=> dTDP-4-oxo-6-deoxy-D-glucose. dTDP-glucose <=> dTDP-4-oxo-6-deoxy-D-glucose + H2O (R06513, EC 4.2.1.46). Catalysed by dTDP-glucose 4,6-dehydratase: HIB_10060.
  L-Arogenate <=> L-Phenylalanine. L-Arogenate <=> L-Phenylalanine + H2O + CO2 (R00691, EC 4.2.1.51). Catalysed by chorismate mutase / prephenate dehydratase: HIB_13020.
  L-Glutamate + L-Cysteine => gamma-L-Glutamyl-L-cysteine. ATP + L-Glutamate + L-Cysteine <=> ADP + Orthophosphate + gamma-L-Glutamyl-L-cysteine (R00894, EC 6.3.2.2). Catalysed by glutamate---cysteine ligase: gshAB (HIB_00480).
  trans,trans-Farnesyl diphosphate <=> di-trans,poly-cis-Undecaprenyl diphosphate. trans,trans-Farnesyl diphosphate + 8 Isopentenyl diphosphate <=> di-trans,poly-cis-Undecaprenyl diphosphate + 8 Diphosphate (R06447, EC 2.5.1.31). Catalysed by undecaprenyl diphosphate synthase: HIB_10520.
  trans,trans-Farnesyl diphosphate <=> all-trans-Octaprenyl diphosphate. trans,trans-Farnesyl diphosphate + 5 Isopentenyl diphosphate <=> all-trans-Octaprenyl diphosphate + 5 Diphosphate (R09248, EC 2.5.1.90). Catalysed by octaprenyl-diphosphate synthase: HIB_10140.
  Acyl-carrier protein + Malonyl-CoA <=> Malonyl-[acyl-carrier protein]. Malonyl-CoA + Acyl-carrier protein <=> CoA + Malonyl-[acyl-carrier protein] (R01626, EC 2.3.1.39). Catalysed by [acyl-carrier-protein] S-malonyltransferase: HIB_02090.
  Acetyl-CoA <=> Malonyl-CoA. ATP + Acetyl-CoA + HCO3- <=> ADP + Orthophosphate + Malonyl-CoA (R00742, EC 6.4.1.2). Catalysed by acetyl-CoA carboxylase, biotin carboxylase subunit: HIB_11100; acetyl-CoA carboxylase carboxyl transferase subunit alpha: HIB_05170; acetyl-CoA carboxylase carboxyl transferase subunit beta: HIB_14150; acetyl-CoA carboxylase biotin carboxyl carrier protein: HIB_11090.
  Malonyl-CoA <=> Dodecanoyl-[acyl-carrier protein]. Malonyl-CoA + Acetyl-CoA <=> Dodecanoyl-[acyl-carrier protein] (R11671). Catalysed by 3-oxoacyl-[acyl-carrier protein] reductase: HIB_02080; enoyl-[acyl-carrier protein] reductase I: HIB_19080; [acyl-carrier-protein] S-malonyltransferase: HIB_02090.
  L-Aspartate <=> Oxaloacetate. L-Aspartate + 2-Oxoglutarate <=> Oxaloacetate + L-Glutamate (R00355, EC 2.6.1.1). Catalysed by aspartate aminotransferase: HIB_17970.
  Oxaloacetate <=> Phosphoenolpyruvate. ATP + Oxaloacetate <=> ADP + Phosphoenolpyruvate + CO2 (R00341, EC 4.1.1.49). Catalysed by phosphoenolpyruvate carboxykinase (ATP): HIB_09420.
  Pyruvate <=> Phosphoenolpyruvate. ATP + Pyruvate <=> ADP + Phosphoenolpyruvate (R00200, EC 2.7.1.40). Catalysed by pyruvate kinase: HIB_17580.
  Pyruvate <=> Acetyl-CoA. Pyruvate + CoA + NAD+ <=> Acetyl-CoA + CO2 + NADH + H+ (R00209, EC 1.2.1.104). Catalysed by pyruvate dehydrogenase E1 component: HIB_13910; dihydrolipoyl dehydrogenase: HIB_13890; pyruvate dehydrogenase E2 component (dihydrolipoyllysine-residue acetyltransferase): HIB_13900.
  L-Tyrosine <=> 3-(4-Hydroxyphenyl)pyruvate. L-Tyrosine + 2-Oxoglutarate <=> 3-(4-Hydroxyphenyl)pyruvate + L-Glutamate (R00734, EC 2.6.1.1, 2.6.1.9). Catalysed by aspartate aminotransferase: HIB_17970; histidinol-phosphate aminotransferase: HIB_06000, HIB_13230.
  Dimethylallyl diphosphate <=> tRNA containing 6-isopentenyladenosine. Dimethylallyl diphosphate + tRNA adenine <=> Diphosphate + tRNA containing 6-isopentenyladenosine (R01122, EC 2.5.1.75). Catalysed by tRNA dimethylallyltransferase: HIB_00610.
  Dimethylallyl diphosphate <=> 1-Hydroxy-2-methyl-2-butenyl 4-diphosphate. Dimethylallyl diphosphate + 2 Oxidized ferredoxin + H2O <=> 1-Hydroxy-2-methyl-2-butenyl 4-diphosphate + 2 Reduced ferredoxin + 2 H+ (R08210, EC 1.17.7.4). Catalysed by 4-hydroxy-3-methylbut-2-en-1-yl diphosphate reductase: HIB_11450.
  Menaquinone <=> Menaquinol. Menaquinone + H+ + NADH <=> Menaquinol + NAD+ (R02964, EC 1.6.5.2). Catalysed by NAD(P)H dehydrogenase (quinone): HIB_17020.
  Phylloquinol <=> Phylloquinone. Phylloquinone + NADH + H+ <=> Phylloquinol + NAD+ (R03816, EC 1.6.5.2). Catalysed by NAD(P)H dehydrogenase (quinone): HIB_17020.
  L-Valine <=> 3-Methyl-2-oxobutanoic acid. L-Valine + Pyruvate <=> 3-Methyl-2-oxobutanoic acid + L-Alanine (R01215, EC 2.6.1.66). Catalysed by alanine-synthesizing transaminase: HIB_04030.
  2-Oxoglutarate <=> Succinyl-CoA. 2-Oxoglutarate + CoA + NAD+ <=> Succinyl-CoA + CO2 + NADH + H+ (R08549, EC 1.2.1.105). Catalysed by 2-oxoglutarate dehydrogenase E1 component: HIB_18410; dihydrolipoyl dehydrogenase: HIB_13890; 2-oxoglutarate dehydrogenase E2 component (dihydrolipoamide succinyltransferase): HIB_18400.
  L-Glutamate <=> L-Glutamyl 5-phosphate. ATP + L-Glutamate <=> ADP + L-Glutamyl 5-phosphate (R00239, EC 2.7.2.11). Catalysed by glutamate 5-kinase: HIB_10330.
  L-Glutamate + L-Aspartate 4-semialdehyde <=> 2-Oxoglutarate + L-2,4-Diaminobutanoate (R06977, EC 2.6.1.76). Catalysed by diaminobutyrate-2-oxoglutarate transaminase: HIB_10880.
  Links L-2,4-Diaminobutanoate and 1,3-Diaminopropane. L-2,4-Diaminobutanoate <=> 1,3-Diaminopropane + CO2 (R07650, EC 4.1.1.86). Catalysed by L-2,4-diaminobutyrate decarboxylase: HIB_10850.
  Heme <=> Biliverdin-IX-delta. Heme + 3 Reduced acceptor + 3 Oxygen <=> Biliverdin-IX-delta + CO + Fe2+ + 3 Acceptor + 3 H2O (R11816, EC 1.14.99.58). Catalysed by heme oxygenase (biliverdin-IX-beta and delta-forming): HIB_09870.
  3-Phospho-D-glycerate <=> 3-Phospho-D-glyceroyl phosphate. ATP + 3-Phospho-D-glycerate <=> ADP + 3-Phospho-D-glyceroyl phosphate (R01512, EC 2.7.2.3). Catalysed by phosphoglycerate kinase: HIB_06490.
  3-Phospho-D-glycerate <=> 3-Phosphonooxypyruvate. 3-Phospho-D-glycerate + NAD+ <=> 3-Phosphonooxypyruvate + NADH + H+ (R01513, EC 1.1.1.95). Catalysed by D-3-phosphoglycerate dehydrogenase / 2-oxoglutarate reductase: HIB_05950.
  L-Serine <=> Pyruvate. L-Serine <=> Pyruvate + Ammonia (R00220, EC 4.3.1.17, 4.3.1.19). Catalysed by L-serine dehydratase: HIB_04050; threonine dehydratase: HIB_08720.
  L-Serine <=> O-Phospho-L-serine. O-Phospho-L-serine + H2O <=> L-Serine + Orthophosphate (R00582, EC 3.1.3.3). Catalysed by phosphoserine phosphatase: HIB_11950.
  O-Phospho-L-serine <=> 3-Phosphonooxypyruvate. O-Phospho-L-serine + 2-Oxoglutarate <=> 3-Phosphonooxypyruvate + L-Glutamate (R04173, EC 2.6.1.52). Catalysed by phosphoserine aminotransferase: HIB_13240.
  L-Cystathionine <=> L-Homocysteine. L-Cystathionine + H2O <=> L-Homocysteine + Ammonia + Pyruvate (R01286, EC 4.4.1.13). Catalysed by cysteine-S-conjugate beta-lyase: HIB_01800; cysteine-S-conjugate beta-lyase: aspC2 (HIB_12670).
  2-(2'-Methylthio)ethylmalic acid <=> 3-(2'-Methylthio)ethylmalic acid (R08620, EC 4.2.1.170). Catalysed by 3-isopropylmalate/(R)-2-methylmalate dehydratase large subunit: HIB_11280.
  2-Oxo-5-methylthiopentanoic acid <=> Homomethionine. 2-Oxo-5-methylthiopentanoic acid + L-Amino acid <=> Homomethionine + 2-Oxo acid (R08622, EC 2.6.1.-). Catalysed by branched-chain amino acid aminotransferase: HIB_13510.
  L-Homocysteine <=> L-Methionine. 5-Methyltetrahydropteroyltri-L-glutamate + L-Homocysteine <=> Tetrahydropteroyltri-L-glutamate + L-Methionine (R04405, EC 2.1.1.14). Catalysed by 5-methyltetrahydropteroyltriglutamate--homocysteine methyltransferase: HIB_18790.
  D-Glycerate <=> 2-Phospho-D-glycerate. D-Glycerate + ATP <=> 2-Phospho-D-glycerate + ADP (R08572, EC 2.7.1.165). Catalysed by glycerate 2-kinase: HIB_01490.
  2-Phospho-D-glycerate <=> Phosphoenolpyruvate. 2-Phospho-D-glycerate <=> Phosphoenolpyruvate + H2O (R00658, EC 4.2.1.11). Catalysed by enolase 1/2/3: HIB_10700.
  2-Phospho-D-glycerate <=> 3-Phospho-D-glycerate (R01518, EC 5.4.2.11). Catalysed by 2,3-bisphosphoglycerate-dependent phosphoglycerate mutase: HIB_08880.
  Ammonia <=> Carbamoyl phosphate. ATP + Ammonia + HCO3- <=> ADP + Carbamoyl phosphate + H2O (R00150, EC 2.7.2.2). Catalysed by carbamate kinase: HIB_07220.
  L-Proline <=> (S)-1-Pyrroline-5-carboxylate. L-Proline + NAD+ <=> (S)-1-Pyrroline-5-carboxylate + NADH + H+ (R01248, EC 1.5.1.2). Catalysed by pyrroline-5-carboxylate reductase: HIB_04260.
  L-Proline <=> (S)-1-Pyrroline-5-carboxylate. L-Proline + NADP+ <=> (S)-1-Pyrroline-5-carboxylate + NADPH + H+ (R01251, EC 1.5.1.2). Catalysed by pyrroline-5-carboxylate reductase: HIB_04260.
  ATP + Glycerol <=> ADP + sn-Glycerol 3-phosphate (R00847, EC 2.7.1.30). Catalysed by glycerol kinase: HIB_08200.
  CDP-diacylglycerol <=> Phosphatidylserine. CDP-diacylglycerol + L-Serine <=> CMP + Phosphatidylserine (R01800, EC 2.7.8.8). Catalysed by CDP-diacylglycerol---serine O-phosphatidyltransferase: HIB_05340.
  Phosphatidylserine <=> Phosphatidylethanolamine. Phosphatidylserine <=> Phosphatidylethanolamine + CO2 (R02055, EC 4.1.1.65). Catalysed by phosphatidylserine decarboxylase: HIB_02130.
  Phosphatidate <=> CDP-diacylglycerol. CTP + Phosphatidate <=> Diphosphate + CDP-diacylglycerol (R01799, EC 2.7.7.41). Catalysed by phosphatidate cytidylyltransferase: HIB_10510.
  Phosphatidate <=> 1-Acyl-sn-glycerol 3-phosphate. Phosphatidate + CoA <=> 1-Acyl-sn-glycerol 3-phosphate + Acyl-CoA (R02241, EC 2.3.1.51). Catalysed by 1-acyl-sn-glycerol-3-phosphate acyltransferase: HIB_08650.
  1,2-Diacyl-sn-glycerol <=> Phosphatidate. ATP + 1,2-Diacyl-sn-glycerol <=> ADP + Phosphatidate (R02240, EC 2.7.1.107). Catalysed by diacylglycerol kinase (ATP): HIB_04490.
  ADP <=> ATP. ATP + NDP <=> ADP + Nucleoside triphosphate (R00331, EC 2.7.4.6). Catalysed by nucleoside-diphosphate kinase: HIB_10090.
  L-Glutamate 5-semialdehyde <=> L-Glutamyl 5-phosphate. L-Glutamate 5-semialdehyde + Orthophosphate + NADP+ <=> L-Glutamyl 5-phosphate + NADPH + H+ (R03313, EC 1.2.1.41). Catalysed by glutamate-5-semialdehyde dehydrogenase: HIB_13960.
  L-Ornithine <=> Putrescine. L-Ornithine <=> Putrescine + CO2 (R00670, EC 4.1.1.17). Catalysed by ornithine decarboxylase: HIB_07170.
  sn-Glycerol 3-phosphate <=> Glycerone phosphate. sn-Glycerol 3-phosphate + NAD+ <=> Glycerone phosphate + NADH + H+ (R00842, EC 1.1.1.94). Catalysed by glycerol-3-phosphate dehydrogenase (NAD(P)+): HIB_07330.
  sn-Glycerol 3-phosphate <=> Glycerone phosphate. sn-Glycerol 3-phosphate + NADP+ <=> Glycerone phosphate + NADPH + H+ (R00844, EC 1.1.1.94). Catalysed by glycerol-3-phosphate dehydrogenase (NAD(P)+): HIB_07330.
  sn-Glycerol 3-phosphate <=> Glycerone phosphate. sn-Glycerol 3-phosphate + FAD <=> Glycerone phosphate + FADH2 (R00848, EC 1.1.5.3). Catalysed by glycerol-3-phosphate dehydrogenase: HIB_08150; glycerol-3-phosphate dehydrogenase subunit B: HIB_08140; glycerol-3-phosphate dehydrogenase subunit C: HIB_08130.
  sn-Glycerol 3-phosphate <=> 1-Acyl-sn-glycerol 3-phosphate. sn-Glycerol 3-phosphate + Acyl-CoA <=> 1-Acyl-sn-glycerol 3-phosphate + CoA (R00851, EC 2.3.1.15). Catalysed by glycerol-3-phosphate O-acyltransferase: HIB_08800.
  sn-Glycerol 3-phosphate <=> 1-Acyl-sn-glycerol 3-phosphate. Acyl phosphate + sn-Glycerol 3-phosphate <=> 1-Acyl-sn-glycerol 3-phosphate + Orthophosphate (R12241, EC 2.3.1.275). Catalysed by acyl phosphate:glycerol-3-phosphate acyltransferase: HIB_03250.
  D-Ribulose 5-phosphate <=> D-Xylulose 5-phosphate (R01529, EC 5.1.3.1). Catalysed by ribulose-phosphate 3-epimerase: HIB_06910.
  D-Fructose 6-phosphate <=> D-Fructose 1,6-bisphosphate. ATP + D-Fructose 6-phosphate <=> ADP + D-Fructose 1,6-bisphosphate (R00756, EC 2.7.1.11). Catalysed by 6-phosphofructokinase 1: HIB_11210.
  D-Fructose 1,6-bisphosphate <=> Glycerone phosphate + D-Glyceraldehyde 3-phosphate (R01068, EC 4.1.2.13). Catalysed by fructose-bisphosphate aldolase, class II: HIB_06480.
  D-Glyceraldehyde 3-phosphate <=> Glycerone phosphate (R01015, EC 5.3.1.1). Catalysed by triosephosphate isomerase (TIM): HIB_08080.
  D-Glyceraldehyde 3-phosphate <=> 3-Phospho-D-glyceroyl phosphate. D-Glyceraldehyde 3-phosphate + Orthophosphate + NAD+ <=> 3-Phospho-D-glyceroyl phosphate + NADH + H+ (R01061, EC 1.2.1.12). Catalysed by glyceraldehyde 3-phosphate dehydrogenase (phosphorylating): HIB_00010.
  D-Glyceraldehyde 3-phosphate + D-Fructose 6-phosphate <=> D-Erythrose 4-phosphate + D-Xylulose 5-phosphate. D-Fructose 6-phosphate + D-Glyceraldehyde 3-phosphate <=> D-Erythrose 4-phosphate + D-Xylulose 5-phosphate (R01067, EC 2.2.1.1). Catalysed by transketolase: HIB_11930.
  D-Glyceraldehyde 3-phosphate + Sedoheptulose 7-phosphate <=> D-Xylulose 5-phosphate + D-Ribose 5-phosphate. Sedoheptulose 7-phosphate + D-Glyceraldehyde 3-phosphate <=> D-Ribose 5-phosphate + D-Xylulose 5-phosphate (R01641, EC 2.2.1.1). Catalysed by transketolase: HIB_11930.
  D-Ribose 5-phosphate <=> 5-Phospho-alpha-D-ribose 1-diphosphate. ATP + D-Ribose 5-phosphate <=> AMP + 5-Phospho-alpha-D-ribose 1-diphosphate (R01049, EC 2.7.6.1). Catalysed by ribose-phosphate pyrophosphokinase: HIB_17890.
  D-Ribose 5-phosphate <=> D-Ribulose 5-phosphate (R01056, EC 5.3.1.6). Catalysed by ribose 5-phosphate isomerase A: HIB_05940.
  D-Glyceraldehyde 3-phosphate + Sedoheptulose 7-phosphate <=> D-Erythrose 4-phosphate + D-Fructose 6-phosphate. Sedoheptulose 7-phosphate + D-Glyceraldehyde 3-phosphate <=> D-Erythrose 4-phosphate + D-Fructose 6-phosphate (R08575, EC 2.2.1.2). Catalysed by transaldolase: HIB_12840.
  D-Fructose 6-phosphate <=> D-Fructose 1,6-bisphosphate. D-Fructose 1,6-bisphosphate + H2O <=> D-Fructose 6-phosphate + Orthophosphate (R00762, EC 3.1.3.11). Catalysed by fructose-1,6-bisphosphatase II: HIB_07970; fructose-1,6-bisphosphatase I: HIB_18240.
  2-Oxoadipate <=> Glutaryl-CoA. 2-Oxoadipate + CoA + NAD+ <=> Glutaryl-CoA + CO2 + NADH + H+ (R01933, EC 1.2.1.-). Catalysed by dihydrolipoyl dehydrogenase: HIB_13890; 2-oxoglutarate dehydrogenase E2 component (dihydrolipoamide succinyltransferase): HIB_18400.
  Indole <=> L-Tryptophan. L-Serine + Indole <=> L-Tryptophan + H2O (R00674, EC 4.2.1.20). Catalysed by tryptophan synthase alpha chain: HIB_16360; tryptophan synthase beta chain: HIB_16350.
  Prephenate <=> 3-(4-Hydroxyphenyl)pyruvate. Prephenate + NAD+ <=> 3-(4-Hydroxyphenyl)pyruvate + CO2 + NADH + H+ (R01728, EC 1.3.1.12). Catalysed by chorismate mutase / prephenate dehydrogenase: HIB_14460.
  (S)-Malate <=> Fumarate. (S)-Malate <=> Fumarate + H2O (R01082, EC 4.2.1.2). Catalysed by fumarate hydratase, class II: HIB_15690.
  alpha-D-Glucose 6-phosphate <=> beta-D-Glucose 6-phosphate (R02739, EC 5.1.3.15, 5.3.1.9). Catalysed by glucose-6-phosphate 1-epimerase: HIB_14820; glucose-6-phosphate isomerase: HIB_17610.
  beta-D-Glucose 6-phosphate <=> D-Glucono-1,5-lactone 6-phosphate. beta-D-Glucose 6-phosphate + NADP+ <=> D-Glucono-1,5-lactone 6-phosphate + NADPH + H+ (R02736, EC 1.1.1.363, 1.1.1.49). Catalysed by glucose-6-phosphate 1-dehydrogenase: HIB_06830.
  D-Glucono-1,5-lactone 6-phosphate <=> 6-Phospho-D-gluconate. D-Glucono-1,5-lactone 6-phosphate + H2O <=> 6-Phospho-D-gluconate (R02035, EC 3.1.1.31). Catalysed by 6-phosphogluconolactonase: HIB_06820.
  6-Phospho-D-gluconate <=> D-Ribulose 5-phosphate. 6-Phospho-D-gluconate + NADP+ <=> D-Ribulose 5-phosphate + CO2 + NADPH + H+ (R01528, EC 1.1.1.44). Catalysed by 6-phosphogluconate dehydrogenase: HIB_06790.
  6-Phospho-D-gluconate <=> D-Ribulose 5-phosphate. 6-Phospho-D-gluconate + NAD+ <=> D-Ribulose 5-phosphate + CO2 + NADH + H+ (R10221, EC 1.1.1.343). Catalysed by 6-phosphogluconate dehydrogenase: HIB_06790.
  beta-D-Glucose 6-phosphate <=> D-Glucono-1,5-lactone 6-phosphate. beta-D-Glucose 6-phosphate + NAD+ <=> D-Glucono-1,5-lactone 6-phosphate + NADH + H+ (R10907, EC 1.1.1.363). Catalysed by glucose-6-phosphate 1-dehydrogenase: HIB_06830.
  alpha-D-Glucose 6-phosphate <=> beta-D-Fructose 6-phosphate (R02740, EC 5.3.1.9). Catalysed by glucose-6-phosphate isomerase: HIB_17610.
  alpha-D-Glucose 6-phosphate <=> D-Fructose 6-phosphate (R13199, EC 5.3.1.9). Catalysed by glucose-6-phosphate isomerase: HIB_17610.
  D-Glucose 6-phosphate <=> D-Fructose 6-phosphate (R00771, EC 5.3.1.9). Catalysed by glucose-6-phosphate isomerase: HIB_17610.
  1D-myo-Inositol 3-phosphate <=> myo-Inositol. 1D-myo-Inositol 3-phosphate + H2O <=> myo-Inositol + Orthophosphate (R01187, EC 3.1.3.25). Catalysed by myo-inositol-1(or 4)-monophosphatase: HIB_10750.
  Starch <=> D-Glucose 1-phosphate. Starch + Orthophosphate <=> Amylose + D-Glucose 1-phosphate (R02111, EC 2.4.1.1). Catalysed by glycogen phosphorylase: HIB_15300; 4-alpha-glucanotransferase: HIB_15250.
  L-Homoserine <=> O-Succinyl-L-homoserine. Succinyl-CoA + L-Homoserine <=> CoA + O-Succinyl-L-homoserine (R01777, EC 2.3.1.46). Catalysed by homoserine O-acetyltransferase/O-succinyltransferase: HIB_14180.
  O-Succinyl-L-homoserine <=> Succinate + L-Cystathionine. O-Succinyl-L-homoserine + L-Cysteine <=> L-Cystathionine + Succinate (R03260, EC 2.5.1.48). Catalysed by cystathionine gamma-synthase: HIB_00790.
  Succinate <=> Succinyl-CoA. ATP + Succinate + CoA <=> ADP + Orthophosphate + Succinyl-CoA (R00405, EC 6.2.1.5). Catalysed by succinyl-CoA synthetase alpha subunit: HIB_13550; succinyl-CoA synthetase beta subunit: HIB_13540.
  Succinate <=> Fumarate. Quinone + Succinate <=> Hydroquinone + Fumarate (R02164, EC 1.3.5.1). Catalysed by succinate dehydrogenase flavoprotein subunit: HIB_09680; succinate dehydrogenase iron-sulfur subunit: HIB_09670; succinate dehydrogenase subunit C: HIB_09660; succinate dehydrogenase subunit D: HIB_09650.
  L-Threonine <=> 2-Oxobutanoate. L-Threonine <=> 2-Oxobutanoate + Ammonia (R00996, EC 4.3.1.19). Catalysed by threonine dehydratase: HIB_08720.
  Fe-coproporphyrin III <=> Coproporphyrin III. Fe-coproporphyrin III + 2 H+ <=> Coproporphyrin III + Fe2+ (R11329, EC 4.99.1.9). Catalysed by protoporphyrin/coproporphyrin ferrochelatase: HIB_13180.
  Aminofructose 6-phosphate <=> Iminoerythrose 4-phosphate. Aminofructose 6-phosphate + D-Ribose 5-phosphate <=> Iminoerythrose 4-phosphate + Sedoheptulose 7-phosphate (R06590, EC 2.2.1.1). Catalysed by transketolase: HIB_11930.
  AMP <=> ADP. ATP + AMP <=> 2 ADP (R00127, EC 2.7.4.3). Catalysed by adenylate kinase: HIB_04630.
  IMP <=> 1-(5'-Phosphoribosyl)-5-formamido-4-imidazolecarboxamide. IMP + H2O <=> 1-(5'-Phosphoribosyl)-5-formamido-4-imidazolecarboxamide (R01127, EC 3.5.4.10). Catalysed by phosphoribosylaminoimidazolecarboxamide formyltransferase / IMP cyclohydrolase: HIB_10200.
  IMP <=> Xanthosine 5'-phosphate. IMP + NAD+ + H2O <=> Xanthosine 5'-phosphate + NADH + H+ (R01130, EC 1.1.1.205). Catalysed by IMP dehydrogenase: HIB_02780.
  Xanthosine 5'-phosphate <=> Xanthine. Xanthosine 5'-phosphate + Diphosphate <=> Xanthine + 5-Phospho-alpha-D-ribose 1-diphosphate (R02142, EC 2.4.2.22, 2.4.2.8). Catalysed by hypoxanthine phosphoribosyltransferase: HIB_13100; xanthine phosphoribosyltransferase: HIB_08040, HIB_08210.
  Xanthosine 5'-phosphate <=> Xanthosine. Xanthosine 5'-phosphate + H2O <=> Xanthosine + Orthophosphate (R02719, EC 3.1.3.5). Catalysed by 5'-nucleotidase: HIB_14710; 5'/3'-nucleotidase: HIB_08310; 5'-nucleotidase / UDP-sugar diphosphatase: HIB_02580.
  Xanthosine <=> Xanthine. Xanthosine + Orthophosphate <=> Xanthine + alpha-D-Ribose 1-phosphate (R02297, EC 2.4.2.1). Catalysed by purine-nucleoside phosphorylase: HIB_06420.
  L-Asparagine <=> L-Aspartate. ATP + L-Aspartate + Ammonia <=> AMP + Diphosphate + L-Asparagine (R00483, EC 6.3.1.1). Catalysed by aspartate--ammonia ligase: HIB_06890.
  L-Asparagine <=> L-Aspartate. L-Asparagine + H2O <=> L-Aspartate + Ammonia (R00485, EC 3.5.1.1). Catalysed by L-asparaginase: HIB_08770.
  Ethanol <=> Acetaldehyde. Ethanol + NAD+ <=> Acetaldehyde + NADH + H+ (R00754, EC 1.1.1.1). Catalysed by S-(hydroxymethyl)glutathione dehydrogenase / alcohol dehydrogenase: HIB_02360.
  5-Phosphoribosylamine <=> 5-Phospho-alpha-D-ribose 1-diphosphate. 5-Phosphoribosylamine + Diphosphate + L-Glutamate <=> L-Glutamine + 5-Phospho-alpha-D-ribose 1-diphosphate + H2O (R01072, EC 2.4.2.14). Catalysed by amidophosphoribosyltransferase: HIB_13650.
  L-Leucine <=> 4-Methyl-2-oxopentanoate. L-Leucine + 2-Oxoglutarate <=> 4-Methyl-2-oxopentanoate + L-Glutamate (R01090, EC 2.6.1.42). Catalysed by branched-chain amino acid aminotransferase: HIB_13510.
  alpha-D-Glucose <=> beta-D-Glucose (R01602, EC 5.1.3.3). Catalysed by aldose 1-epimerase: HIB_09510.
  5-Phosphoribosylamine <=> 5'-Phosphoribosylglycinamide. ATP + 5-Phosphoribosylamine + Glycine <=> ADP + Orthophosphate + 5'-Phosphoribosylglycinamide (R04144, EC 6.3.4.13). Catalysed by phosphoribosylamine---glycine ligase: HIB_10210.
  5'-Phosphoribosylglycinamide <=> 5'-Phosphoribosyl-N-formylglycinamide. 10-Formyltetrahydrofolate + 5'-Phosphoribosylglycinamide <=> Tetrahydrofolate + 5'-Phosphoribosyl-N-formylglycinamide (R04325, EC 2.1.2.2). Catalysed by phosphoribosylglycinamide formyltransferase 1: HIB_16320.
  5'-Phosphoribosyl-N-formylglycinamide <=> 2-(Formamido)-N1-(5'-phosphoribosyl)acetamidine. ATP + 5'-Phosphoribosyl-N-formylglycinamide + L-Glutamine + H2O <=> ADP + Orthophosphate + 2-(Formamido)-N1-(5'-phosphoribosyl)acetamidine + L-Glutamate (R04463, EC 6.3.5.3). Catalysed by phosphoribosylformylglycinamidine synthase: HIB_08840.
  2-(Formamido)-N1-(5'-phosphoribosyl)acetamidine <=> Aminoimidazole ribotide. ATP + 2-(Formamido)-N1-(5'-phosphoribosyl)acetamidine <=> ADP + Orthophosphate + Aminoimidazole ribotide (R04208, EC 6.3.3.1). Catalysed by phosphoribosylformylglycinamidine cyclo-ligase: HIB_16330.
  Aminoimidazole ribotide <=> 5-Carboxyamino-1-(5-phospho-D-ribosyl)imidazole. ATP + Aminoimidazole ribotide + HCO3- <=> ADP + Orthophosphate + 5-Carboxyamino-1-(5-phospho-D-ribosyl)imidazole (R07404, EC 6.3.4.18). Catalysed by 5-(carboxyamino)imidazole ribonucleotide synthase: HIB_17960.
  5-Carboxyamino-1-(5-phospho-D-ribosyl)imidazole <=> 1-(5-Phospho-D-ribosyl)-5-amino-4-imidazolecarboxylate (R07405, EC 5.4.99.18). Catalysed by 5-(carboxyamino)imidazole ribonucleotide mutase: HIB_17950.
  1-(5-Phospho-D-ribosyl)-5-amino-4-imidazolecarboxylate <=> 1-(5'-Phosphoribosyl)-5-amino-4-(N-succinocarboxamide)-imidazole. ATP + 1-(5-Phospho-D-ribosyl)-5-amino-4-imidazolecarboxylate + L-Aspartate <=> ADP + Orthophosphate + 1-(5'-Phosphoribosyl)-5-amino-4-(N-succinocarboxamide)-imidazole (R04591, EC 6.3.2.6). Catalysed by phosphoribosylaminoimidazole-succinocarboxamide synthase: HIB_19000.
  1-(5'-Phosphoribosyl)-5-amino-4-(N-succinocarboxamide)-imidazole <=> 1-(5'-Phosphoribosyl)-5-amino-4-imidazolecarboxamide. 1-(5'-Phosphoribosyl)-5-amino-4-(N-succinocarboxamide)-imidazole <=> Fumarate + 1-(5'-Phosphoribosyl)-5-amino-4-imidazolecarboxamide (R04559, EC 4.3.2.2). Catalysed by adenylosuccinate lyase: HIB_07680.
  1-(5'-Phosphoribosyl)-5-amino-4-imidazolecarboxamide <=> 1-(5'-Phosphoribosyl)-5-formamido-4-imidazolecarboxamide. 10-Formyltetrahydrofolate + 1-(5'-Phosphoribosyl)-5-amino-4-imidazolecarboxamide <=> Tetrahydrofolate + 1-(5'-Phosphoribosyl)-5-formamido-4-imidazolecarboxamide (R04560, EC 2.1.2.3). Catalysed by phosphoribosylaminoimidazolecarboxamide formyltransferase / IMP cyclohydrolase: HIB_10200.
  UDP-glucose <=> D-Glucose 1-phosphate. UTP + D-Glucose 1-phosphate <=> Diphosphate + UDP-glucose (R00289, EC 2.7.7.9). Catalysed by UTP--glucose-1-phosphate uridylyltransferase: HIB_09450.
  Enzyme N6-(dihydrolipoyl)lysine + NAD+ <=> Enzyme N6-(lipoyl)lysine + NADH + H+ (R07618, EC 1.8.1.4). Catalysed by dihydrolipoyl dehydrogenase: HIB_13890.

## Other genes on the map
  HIB_08090: thiosulfate:cyanide sulfurtransferase (rhodanese) [K02439; EC 2.8.1.1]

## Modules complete in this genome
  Valine/isoleucine biosynthesis, pyruvate => valine / 2-oxobutanoate => isoleucine (M00019)
  Cysteine biosynthesis, serine => cysteine (M00021)
  Shikimate pathway, phosphoenolpyruvate + erythrose-4P => chorismate (M00022)
  Tryptophan biosynthesis, chorismate => tryptophan (M00023)
  Histidine biosynthesis, PRPP => histidine (M00026)
  Threonine biosynthesis, aspartate => homoserine => threonine (M00018)
  Leucine biosynthesis, 2-oxoisovalerate => 2-oxoisocaproate (M00432)

## Related pathways
  Glycolysis / Gluconeogenesis; Citrate cycle (TCA cycle); Pentose phosphate pathway; Ubiquinone and other terpenoid-quinone biosynthesis; Arginine biosynthesis; Purine metabolism; Alanine, aspartate and glutamate metabolism; Glycine, serine and threonine metabolism; Monobactam biosynthesis; Cysteine and methionine metabolism; Valine, leucine and isoleucine degradation; Valine, leucine and isoleucine biosynthesis; Lysine biosynthesis; Carbapenem biosynthesis; Histidine metabolism; Tryptophan metabolism; Phenylalanine, tyrosine and tryptophan biosynthesis; Novobiocin biosynthesis; Cyanoamino acid metabolism; Starch and sucrose metabolism; Streptomycin biosynthesis; Glycerolipid metabolism; Glycerophospholipid metabolism; Glyoxylate and dicarboxylate metabolism; Butanoate metabolism; Riboflavin metabolism; Pantothenate and CoA biosynthesis; Porphyrin metabolism; Terpenoid backbone biosynthesis; Biosynthesis of various siderophores; Biosynthesis of various plant secondary metabolites
